Path2Models BMID000000140644: Biosynthesis of ansamycins
Organism: Alcanivorax borkumensis (strain SK2 / ATCC 700651 / DSM 11573)
1 reaction and 1 gene.
The model assigns no subsystems; reactions are grouped by the KEGG pathway of their KEGG reaction, so a group may be only a fragment of its pathway. Arrows are two-way because the pipeline did not curate directions.

- sedoheptulose 7-phosphate(2-) + 1-deoxy-1-imino-D-erythrose 4-phosphate <=> 3-amino-3-deoxy-D-fructose 6-phosphate + D-ribose 5-phosphate in the intracellular. sedoheptulose-7-phosphate:D-glyceraldehyde-3-phosphate glycolaldehydetransferase (EC 2.2.1.-, 2.2.1.1), encoded by ABO_2615. KEGG R06590.